One subsystem of AGORA2 Actinobacillus pleuropneumoniae serovar 7 str AP76, a genome-scale metabolic model of Actinobacillus pleuropneumoniae serovar 7 str AP76, version 2.01: 5 reactions and 10 genes.

1. Alanyl Aminopeptidase (Cys-Gly), EC 3.4.11.1, 3.4.11.2, 3.4.11.23, 3.4.13.-, 3.4.13.18
   L-cysteinylglycine + H2O → L-cysteine + Glycine  (cytosol)
   Genes: APP7_RS11050 or APP7_RS05880 or APP7_RS07145 or APP7_RS01325 or APP7_RS02100
   Rhea 28786; KEGG R00899; MetaNetX MNXR95828

2. Gamma-Glutamylcysteine Synthetase, EC 6.3.2.2
   ATP + L-cysteine + L-glutamate → ADP + gamma-L-Glutamyl-L-cysteine + H+ + phosphate  (cytosol)
   Genes: APP7_RS07850
   Rhea 13288; KEGG R00894; MetaNetX MNXR100074

3. Glutathione Synthetase, EC 6.3.2.3
   ATP + gamma-L-Glutamyl-L-cysteine + Glycine → ADP + Reduced glutathione + H+ + phosphate  (cytosol)
   Genes: APP7_RS07850 or (APP7_RS09820 or WP_005618269.1)
   Rhea 13560; KEGG R00497; MetaNetX MNXR100450

4. glutathione disulfide reductase, EC 1.8.1.7
   2 Reduced glutathione + NADP+ ⇌ Oxidized glutathione + H+ + NADPH  (cytosol)
   Genes: APP7_RS06590
   MetaNetX MNXR2826

5. trypanothione:hydroperoxide oxidoreductase
   N1,N8-Bis(glutathionyl)spermidine + Hydroperoxide ⇌ H2O + ROH + Trypanothione disulfide  (cytosol)
   Genes: bcp

Genes: APP7_RS11050, APP7_RS05880, APP7_RS07145, APP7_RS01325, APP7_RS02100, APP7_RS07850, APP7_RS06590, APP7_RS09820, WP_005618269.1, bcp

Subsystem: Glutathione metabolism